Reactions with no subsystem in an organism or community that the file does not name (part 60 of 115)
Subsystem of modelKMX_Insulin (edkerk/pcSecYeastSpecies), a genome-scale metabolic model of an organism or community that the file does not name. It holds 17127 reactions and 738 genes.

11945. KLMA_10518 signal peptide recognition (KLMA_10518_co_translation_TC_sec_SRC_complex)
   KLMA 10518 translocate 1 -> KLMA 10518 translocate 2  (cytoplasm)

11946. Biding of KLMA_10518-SRPC-SRC to the translocator SEC61C SRCPC and SRC dissociation (KLMA_10518_co_translation_TC_sec_SEC61C_complex)
   2 H2O + 2 GTP + KLMA 10518 translocate 2 -> H+ + 2 phosphate + 2 GDP + KLMA 10518 translocate 3  (cytoplasm)

11947. Biding of KLMA_10518-SRPC-SRC to the translocator SEC61C alternative SRCPC and SRC dissociation (KLMA_10518_co_translation_TC_sec_SSH1C_complex)
   2 H2O + 2 GTP + KLMA 10518 translocate 2 -> H+ + 2 phosphate + 2 GDP + KLMA 10518 translocate 3  (cytoplasm)

11948. KLMA_10519 signal peptide recognition (KLMA_10519_co_translation_TC_sec_SRPC_complex)
   KLMA 10519 peptide -> KLMA 10519 translocate 1  (cytoplasm)

11949. KLMA_10519 signal peptide recognition (KLMA_10519_co_translation_TC_sec_SRC_complex)
   KLMA 10519 translocate 1 -> KLMA 10519 translocate 2  (cytoplasm)

11950. Biding of KLMA_10519-SRPC-SRC to the translocator SEC61C SRCPC and SRC dissociation (KLMA_10519_co_translation_TC_sec_SEC61C_complex)
   2 H2O + 2 GTP + KLMA 10519 translocate 2 -> H+ + 2 phosphate + 2 GDP + KLMA 10519 translocate 3  (cytoplasm)

11951. Biding of KLMA_10519-SRPC-SRC to the translocator SEC61C alternative SRCPC and SRC dissociation (KLMA_10519_co_translation_TC_sec_SSH1C_complex)
   2 H2O + 2 GTP + KLMA 10519 translocate 2 -> H+ + 2 phosphate + 2 GDP + KLMA 10519 translocate 3  (cytoplasm)

11952. KLMA_10524 folding into c (KLMA_10524_folding_c)
   KLMA 10524 peptide -> KLMA 10524 folding  (cytoplasm)

11953. KLMA_10524 Misfolding (KLMA_10524_misfold_c)
   KLMA 10524 folding -> KLMA 10524 misfolding  (cytoplasm)

11954. KLMA_10524 Misfolding (KLMA_10524_degradation_misfolding_c)
   KLMA 10524 misfolding -> KLMA 10524 subunit  (cytoplasm)

11955. r_KLMA_10524_subunit_degradation
   596 ATP + 596 H2O + KLMA 10524 subunit -> 596 H+ + 596 ADP + 596 phosphate + 27 L-glycine + 26 L-serine + 50 L-glutamate + 23 L-glutamine + 23 L-aspartate + 27 L-alanine + 23 L-asparagine + 21 L-arginine + 14 L-threonine + 9 L-cysteine + 6 L-tryptophan + 8 L-methionine + 39 L-leucine + 37 L-valine + 20 L-isoleucine + 43 L-lysine + 17 L-proline + 8 L-histidine + 18 L-phenylalanine + 21 L-tyrosine  (cytoplasm)

11956. KLMA_10527 signal peptide recognition (KLMA_10527_co_translation_TC_sec_SRPC_complex)
   KLMA 10527 peptide -> KLMA 10527 translocate 1  (cytoplasm)

11957. KLMA_10527 signal peptide recognition (KLMA_10527_co_translation_TC_sec_SRC_complex)
   KLMA 10527 translocate 1 -> KLMA 10527 translocate 2  (cytoplasm)

11958. Biding of KLMA_10527-SRPC-SRC to the translocator SEC61C SRCPC and SRC dissociation (KLMA_10527_co_translation_TC_sec_SEC61C_complex)
   2 H2O + 2 GTP + KLMA 10527 translocate 2 -> H+ + 2 phosphate + 2 GDP + KLMA 10527 translocate 3  (cytoplasm)

11959. Biding of KLMA_10527-SRPC-SRC to the translocator SEC61C alternative SRCPC and SRC dissociation (KLMA_10527_co_translation_TC_sec_SSH1C_complex)
   2 H2O + 2 GTP + KLMA 10527 translocate 2 -> H+ + 2 phosphate + 2 GDP + KLMA 10527 translocate 3  (cytoplasm)

11960. KLMA_10532_Post_translation_PSTA_sec_RAC_complex
   KLMA 10532 peptide -> KLMA 10532 translocate 1  (cytoplasm)

11961. KLMA_10532_Post_translation_PSTA_sec_Ssa1_Ydj1_Snl1_complex
   ATP + H2O + KLMA 10532 translocate 1 -> H+ + ADP + phosphate + KLMA 10532 translocate 2  (cytoplasm)

11962. KLMA_10532_Post_translation_PSTA_sec_SEC61SEC63C_complex
   KLMA 10532 translocate 2 -> KLMA 10532 translocate 3  (cytoplasm)

11963. KLMA_10537 folding into c (KLMA_10537_folding_c)
   KLMA 10537 peptide -> KLMA 10537 folding  (cytoplasm)

11964. KLMA_10537 Misfolding (KLMA_10537_misfold_c)
   KLMA 10537 folding -> KLMA 10537 misfolding  (cytoplasm)

11965. KLMA_10537 Misfolding (KLMA_10537_degradation_misfolding_c)
   KLMA 10537 misfolding -> KLMA 10537 subunit  (cytoplasm)

11966. r_KLMA_10537_subunit_degradation
   761 ATP + 761 H2O + KLMA 10537 subunit -> 761 H+ + 761 ADP + 761 phosphate + 28 L-glycine + 49 L-serine + 39 L-glutamate + 30 L-glutamine + 48 L-aspartate + 26 L-alanine + 35 L-asparagine + 33 L-arginine + 30 L-threonine + 4 L-cysteine + 9 L-tryptophan + 8 L-methionine + 45 L-leucine + 31 L-valine + 29 L-isoleucine + 34 L-lysine + 31 L-proline + 23 L-histidine + 33 L-phenylalanine + 22 L-tyrosine  (cytoplasm)

11967. KLMA_10540 folding into c (KLMA_10540_folding_c)
   KLMA 10540 peptide -> KLMA 10540 folding  (cytoplasm)

11968. KLMA_10540 Misfolding (KLMA_10540_misfold_c)
   KLMA 10540 folding -> KLMA 10540 misfolding  (cytoplasm)

11969. KLMA_10540 Misfolding (KLMA_10540_degradation_misfolding_c)
   KLMA 10540 misfolding -> KLMA 10540 subunit  (cytoplasm)

11970. r_KLMA_10540_subunit_degradation
   540 ATP + 540 H2O + KLMA 10540 subunit -> 540 H+ + 540 ADP + 540 phosphate + 37 L-glycine + 23 L-serine + 23 L-glutamate + 9 L-glutamine + 30 L-aspartate + 43 L-alanine + 19 L-asparagine + 10 L-arginine + 21 L-threonine + L-cysteine + 2 L-tryptophan + 3 L-methionine + 41 L-leucine + 42 L-valine + 22 L-isoleucine + 40 L-lysine + 17 L-proline + 8 L-histidine + 20 L-phenylalanine + 6 L-tyrosine  (cytoplasm)

11971. KLMA_10545 signal peptide recognition (KLMA_10545_co_translation_TC_sec_SRPC_complex)
   KLMA 10545 peptide -> KLMA 10545 translocate 1  (cytoplasm)

11972. KLMA_10545 signal peptide recognition (KLMA_10545_co_translation_TC_sec_SRC_complex)
   KLMA 10545 translocate 1 -> KLMA 10545 translocate 2  (cytoplasm)

11973. Biding of KLMA_10545-SRPC-SRC to the translocator SEC61C SRCPC and SRC dissociation (KLMA_10545_co_translation_TC_sec_SEC61C_complex)
   2 H2O + 2 GTP + KLMA 10545 translocate 2 -> H+ + 2 phosphate + 2 GDP + KLMA 10545 translocate 3  (cytoplasm)

11974. Biding of KLMA_10545-SRPC-SRC to the translocator SEC61C alternative SRCPC and SRC dissociation (KLMA_10545_co_translation_TC_sec_SSH1C_complex)
   2 H2O + 2 GTP + KLMA 10545 translocate 2 -> H+ + 2 phosphate + 2 GDP + KLMA 10545 translocate 3  (cytoplasm)

11975. KLMA_10546 signal peptide recognition (KLMA_10546_co_translation_TC_sec_SRPC_complex)
   KLMA 10546 peptide -> KLMA 10546 translocate 1  (cytoplasm)

11976. KLMA_10546 signal peptide recognition (KLMA_10546_co_translation_TC_sec_SRC_complex)
   KLMA 10546 translocate 1 -> KLMA 10546 translocate 2  (cytoplasm)

11977. Biding of KLMA_10546-SRPC-SRC to the translocator SEC61C SRCPC and SRC dissociation (KLMA_10546_co_translation_TC_sec_SEC61C_complex)
   2 H2O + 2 GTP + KLMA 10546 translocate 2 -> H+ + 2 phosphate + 2 GDP + KLMA 10546 translocate 3  (cytoplasm)

11978. Biding of KLMA_10546-SRPC-SRC to the translocator SEC61C alternative SRCPC and SRC dissociation (KLMA_10546_co_translation_TC_sec_SSH1C_complex)
   2 H2O + 2 GTP + KLMA 10546 translocate 2 -> H+ + 2 phosphate + 2 GDP + KLMA 10546 translocate 3  (cytoplasm)

11979. KLMA_10547 signal peptide recognition (KLMA_10547_co_translation_TC_sec_SRPC_complex)
   KLMA 10547 peptide -> KLMA 10547 translocate 1  (cytoplasm)

11980. KLMA_10547 signal peptide recognition (KLMA_10547_co_translation_TC_sec_SRC_complex)
   KLMA 10547 translocate 1 -> KLMA 10547 translocate 2  (cytoplasm)

11981. Biding of KLMA_10547-SRPC-SRC to the translocator SEC61C SRCPC and SRC dissociation (KLMA_10547_co_translation_TC_sec_SEC61C_complex)
   2 H2O + 2 GTP + KLMA 10547 translocate 2 -> H+ + 2 phosphate + 2 GDP + KLMA 10547 translocate 3  (cytoplasm)

11982. Biding of KLMA_10547-SRPC-SRC to the translocator SEC61C alternative SRCPC and SRC dissociation (KLMA_10547_co_translation_TC_sec_SSH1C_complex)
   2 H2O + 2 GTP + KLMA 10547 translocate 2 -> H+ + 2 phosphate + 2 GDP + KLMA 10547 translocate 3  (cytoplasm)

11983. KLMA_10559 signal peptide recognition (KLMA_10559_co_translation_TC_sec_SRPC_complex)
   KLMA 10559 peptide -> KLMA 10559 translocate 1  (cytoplasm)

11984. KLMA_10559 signal peptide recognition (KLMA_10559_co_translation_TC_sec_SRC_complex)
   KLMA 10559 translocate 1 -> KLMA 10559 translocate 2  (cytoplasm)

11985. Biding of KLMA_10559-SRPC-SRC to the translocator SEC61C SRCPC and SRC dissociation (KLMA_10559_co_translation_TC_sec_SEC61C_complex)
   2 H2O + 2 GTP + KLMA 10559 translocate 2 -> H+ + 2 phosphate + 2 GDP + KLMA 10559 translocate 3  (cytoplasm)

11986. Biding of KLMA_10559-SRPC-SRC to the translocator SEC61C alternative SRCPC and SRC dissociation (KLMA_10559_co_translation_TC_sec_SSH1C_complex)
   2 H2O + 2 GTP + KLMA 10559 translocate 2 -> H+ + 2 phosphate + 2 GDP + KLMA 10559 translocate 3  (cytoplasm)

11987. KLMA_10587 folding into c (KLMA_10587_folding_c)
   KLMA 10587 peptide -> KLMA 10587 folding  (cytoplasm)

11988. KLMA_10587 Misfolding (KLMA_10587_misfold_c)
   KLMA 10587 folding -> KLMA 10587 misfolding  (cytoplasm)

11989. KLMA_10587 Misfolding (KLMA_10587_degradation_misfolding_c)
   KLMA 10587 misfolding -> KLMA 10587 subunit  (cytoplasm)

11990. r_KLMA_10587_subunit_degradation
   292 ATP + 292 H2O + KLMA 10587 subunit -> 292 H+ + 292 ADP + 292 phosphate + 18 L-glycine + 14 L-serine + 19 L-glutamate + 6 L-glutamine + 11 L-aspartate + 20 L-alanine + 11 L-asparagine + 12 L-arginine + 10 L-threonine + L-cysteine + 4 L-methionine + 21 L-leucine + 16 L-valine + 20 L-isoleucine + 16 L-lysine + 6 L-proline + L-histidine + 12 L-phenylalanine + 8 L-tyrosine  (cytoplasm)

11991. KLMA_10592 folding into c (KLMA_10592_folding_c)
   KLMA 10592 peptide -> KLMA 10592 folding  (cytoplasm)

11992. KLMA_10592 Misfolding (KLMA_10592_misfold_c)
   KLMA 10592 folding -> KLMA 10592 misfolding  (cytoplasm)

11993. KLMA_10592 Misfolding (KLMA_10592_degradation_misfolding_c)
   KLMA 10592 misfolding -> KLMA 10592 subunit  (cytoplasm)

11994. r_KLMA_10592_subunit_degradation
   525 ATP + 525 H2O + KLMA 10592 subunit -> 525 H+ + 525 ADP + 525 phosphate + 36 L-glycine + 26 L-serine + 32 L-glutamate + 13 L-glutamine + 21 L-aspartate + 41 L-alanine + 17 L-asparagine + 22 L-arginine + 18 L-threonine + L-cysteine + 3 L-tryptophan + 5 L-methionine + 32 L-leucine + 29 L-valine + 19 L-isoleucine + 23 L-lysine + 21 L-proline + 8 L-histidine + 19 L-phenylalanine + 19 L-tyrosine  (cytoplasm)

11995. KLMA_10598 signal peptide recognition (KLMA_10598_co_translation_TC_sec_SRPC_complex)
   KLMA 10598 peptide -> KLMA 10598 translocate 1  (cytoplasm)

11996. KLMA_10598 signal peptide recognition (KLMA_10598_co_translation_TC_sec_SRC_complex)
   KLMA 10598 translocate 1 -> KLMA 10598 translocate 2  (cytoplasm)

11997. Biding of KLMA_10598-SRPC-SRC to the translocator SEC61C SRCPC and SRC dissociation (KLMA_10598_co_translation_TC_sec_SEC61C_complex)
   2 H2O + 2 GTP + KLMA 10598 translocate 2 -> H+ + 2 phosphate + 2 GDP + KLMA 10598 translocate 3  (cytoplasm)

11998. Biding of KLMA_10598-SRPC-SRC to the translocator SEC61C alternative SRCPC and SRC dissociation (KLMA_10598_co_translation_TC_sec_SSH1C_complex)
   2 H2O + 2 GTP + KLMA 10598 translocate 2 -> H+ + 2 phosphate + 2 GDP + KLMA 10598 translocate 3  (cytoplasm)

11999. KLMA_10599 signal peptide recognition (KLMA_10599_co_translation_TC_sec_SRPC_complex)
   KLMA 10599 peptide -> KLMA 10599 translocate 1  (cytoplasm)

12000. KLMA_10599 signal peptide recognition (KLMA_10599_co_translation_TC_sec_SRC_complex)
   KLMA 10599 translocate 1 -> KLMA 10599 translocate 2  (cytoplasm)

12001. Biding of KLMA_10599-SRPC-SRC to the translocator SEC61C SRCPC and SRC dissociation (KLMA_10599_co_translation_TC_sec_SEC61C_complex)
   2 H2O + 2 GTP + KLMA 10599 translocate 2 -> H+ + 2 phosphate + 2 GDP + KLMA 10599 translocate 3  (cytoplasm)

12002. Biding of KLMA_10599-SRPC-SRC to the translocator SEC61C alternative SRCPC and SRC dissociation (KLMA_10599_co_translation_TC_sec_SSH1C_complex)
   2 H2O + 2 GTP + KLMA 10599 translocate 2 -> H+ + 2 phosphate + 2 GDP + KLMA 10599 translocate 3  (cytoplasm)

12003. KLMA_10633 folding into c (KLMA_10633_folding_c)
   KLMA 10633 peptide -> KLMA 10633 folding  (cytoplasm)

12004. KLMA_10633 Misfolding (KLMA_10633_misfold_c)
   KLMA 10633 folding -> KLMA 10633 misfolding  (cytoplasm)

12005. KLMA_10633 Misfolding (KLMA_10633_degradation_misfolding_c)
   KLMA 10633 misfolding -> KLMA 10633 subunit  (cytoplasm)

12006. r_KLMA_10633_subunit_degradation
   469 ATP + 469 H2O + KLMA 10633 subunit -> 469 H+ + 469 ADP + 469 phosphate + 19 L-glycine + 22 L-serine + 25 L-glutamate + 10 L-glutamine + 16 L-aspartate + 35 L-alanine + 13 L-asparagine + 6 L-arginine + 22 L-threonine + 7 L-cysteine + 3 L-tryptophan + 7 L-methionine + 32 L-leucine + 25 L-valine + 27 L-isoleucine + 30 L-lysine + 24 L-proline + 13 L-histidine + 15 L-phenylalanine + 11 L-tyrosine  (cytoplasm)

12007. KLMA_10635 signal peptide recognition (KLMA_10635_co_translation_TC_sec_SRPC_complex)
   KLMA 10635 peptide -> KLMA 10635 translocate 1  (cytoplasm)

12008. KLMA_10635 signal peptide recognition (KLMA_10635_co_translation_TC_sec_SRC_complex)
   KLMA 10635 translocate 1 -> KLMA 10635 translocate 2  (cytoplasm)

12009. Biding of KLMA_10635-SRPC-SRC to the translocator SEC61C SRCPC and SRC dissociation (KLMA_10635_co_translation_TC_sec_SEC61C_complex)
   2 H2O + 2 GTP + KLMA 10635 translocate 2 -> H+ + 2 phosphate + 2 GDP + KLMA 10635 translocate 3  (cytoplasm)

12010. Biding of KLMA_10635-SRPC-SRC to the translocator SEC61C alternative SRCPC and SRC dissociation (KLMA_10635_co_translation_TC_sec_SSH1C_complex)
   2 H2O + 2 GTP + KLMA 10635 translocate 2 -> H+ + 2 phosphate + 2 GDP + KLMA 10635 translocate 3  (cytoplasm)

12011. KLMA_10649 signal peptide recognition (KLMA_10649_co_translation_TC_sec_SRPC_complex)
   KLMA 10649 peptide -> KLMA 10649 translocate 1  (cytoplasm)

12012. KLMA_10649 signal peptide recognition (KLMA_10649_co_translation_TC_sec_SRC_complex)
   KLMA 10649 translocate 1 -> KLMA 10649 translocate 2  (cytoplasm)

12013. Biding of KLMA_10649-SRPC-SRC to the translocator SEC61C SRCPC and SRC dissociation (KLMA_10649_co_translation_TC_sec_SEC61C_complex)
   2 H2O + 2 GTP + KLMA 10649 translocate 2 -> H+ + 2 phosphate + 2 GDP + KLMA 10649 translocate 3  (cytoplasm)

12014. Biding of KLMA_10649-SRPC-SRC to the translocator SEC61C alternative SRCPC and SRC dissociation (KLMA_10649_co_translation_TC_sec_SSH1C_complex)
   2 H2O + 2 GTP + KLMA 10649 translocate 2 -> H+ + 2 phosphate + 2 GDP + KLMA 10649 translocate 3  (cytoplasm)

12015. KLMA_10653_Post_translation_PSTA_sec_RAC_complex
   KLMA 10653 peptide -> KLMA 10653 translocate 1  (cytoplasm)

12016. KLMA_10653_Post_translation_PSTA_sec_Ssa1_Ydj1_Snl1_complex
   ATP + H2O + KLMA 10653 translocate 1 -> H+ + ADP + phosphate + KLMA 10653 translocate 2  (cytoplasm)

12017. KLMA_10653_Post_translation_PSTA_sec_SEC61SEC63C_complex
   KLMA 10653 translocate 2 -> KLMA 10653 translocate 3  (cytoplasm)

12018. KLMA_10654_Post_translation_PSTA_sec_RAC_complex
   KLMA 10654 peptide -> KLMA 10654 translocate 1  (cytoplasm)

12019. KLMA_10654_Post_translation_PSTA_sec_Ssa1_Ydj1_Snl1_complex
   ATP + H2O + KLMA 10654 translocate 1 -> H+ + ADP + phosphate + KLMA 10654 translocate 2  (cytoplasm)

12020. KLMA_10654_Post_translation_PSTA_sec_SEC61SEC63C_complex
   KLMA 10654 translocate 2 -> KLMA 10654 translocate 3  (cytoplasm)

12021. KLMA_10655_Post_translation_PSTA_sec_RAC_complex
   KLMA 10655 peptide -> KLMA 10655 translocate 1  (cytoplasm)

12022. KLMA_10655_Post_translation_PSTA_sec_Ssa1_Ydj1_Snl1_complex
   ATP + H2O + KLMA 10655 translocate 1 -> H+ + ADP + phosphate + KLMA 10655 translocate 2  (cytoplasm)

12023. KLMA_10655_Post_translation_PSTA_sec_SEC61SEC63C_complex
   KLMA 10655 translocate 2 -> KLMA 10655 translocate 3  (cytoplasm)

12024. KLMA_10656 signal peptide recognition (KLMA_10656_co_translation_TC_sec_SRPC_complex)
   KLMA 10656 peptide -> KLMA 10656 translocate 1  (cytoplasm)

12025. KLMA_10656 signal peptide recognition (KLMA_10656_co_translation_TC_sec_SRC_complex)
   KLMA 10656 translocate 1 -> KLMA 10656 translocate 2  (cytoplasm)

12026. Biding of KLMA_10656-SRPC-SRC to the translocator SEC61C SRCPC and SRC dissociation (KLMA_10656_co_translation_TC_sec_SEC61C_complex)
   2 H2O + 2 GTP + KLMA 10656 translocate 2 -> H+ + 2 phosphate + 2 GDP + KLMA 10656 translocate 3  (cytoplasm)

12027. Biding of KLMA_10656-SRPC-SRC to the translocator SEC61C alternative SRCPC and SRC dissociation (KLMA_10656_co_translation_TC_sec_SSH1C_complex)
   2 H2O + 2 GTP + KLMA 10656 translocate 2 -> H+ + 2 phosphate + 2 GDP + KLMA 10656 translocate 3  (cytoplasm)

12028. KLMA_10658 signal peptide recognition (KLMA_10658_co_translation_TC_sec_SRPC_complex)
   KLMA 10658 peptide -> KLMA 10658 translocate 1  (cytoplasm)

12029. KLMA_10658 signal peptide recognition (KLMA_10658_co_translation_TC_sec_SRC_complex)
   KLMA 10658 translocate 1 -> KLMA 10658 translocate 2  (cytoplasm)

12030. Biding of KLMA_10658-SRPC-SRC to the translocator SEC61C SRCPC and SRC dissociation (KLMA_10658_co_translation_TC_sec_SEC61C_complex)
   2 H2O + 2 GTP + KLMA 10658 translocate 2 -> H+ + 2 phosphate + 2 GDP + KLMA 10658 translocate 3  (cytoplasm)

12031. Biding of KLMA_10658-SRPC-SRC to the translocator SEC61C alternative SRCPC and SRC dissociation (KLMA_10658_co_translation_TC_sec_SSH1C_complex)
   2 H2O + 2 GTP + KLMA 10658 translocate 2 -> H+ + 2 phosphate + 2 GDP + KLMA 10658 translocate 3  (cytoplasm)

12032. KLMA_10663 folding into c (KLMA_10663_folding_c)
   KLMA 10663 peptide -> KLMA 10663 folding  (cytoplasm)

12033. KLMA_10663 Misfolding (KLMA_10663_misfold_c)
   KLMA 10663 folding -> KLMA 10663 misfolding  (cytoplasm)

12034. KLMA_10663 Misfolding (KLMA_10663_degradation_misfolding_c)
   KLMA 10663 misfolding -> KLMA 10663 subunit  (cytoplasm)

12035. r_KLMA_10663_subunit_degradation
   197 ATP + 197 H2O + KLMA 10663 subunit -> 197 H+ + 197 ADP + 197 phosphate + 12 L-glycine + 8 L-serine + 10 L-glutamate + 5 L-glutamine + 9 L-aspartate + 12 L-alanine + 5 L-asparagine + 7 L-arginine + 8 L-threonine + L-cysteine + 3 L-tryptophan + 3 L-methionine + 16 L-leucine + 11 L-valine + 10 L-isoleucine + 13 L-lysine + 7 L-proline + 2 L-histidine + 6 L-phenylalanine + 5 L-tyrosine  (cytoplasm)

12036. KLMA_10670 folding into c (KLMA_10670_folding_c)
   KLMA 10670 peptide -> KLMA 10670 folding  (cytoplasm)

12037. KLMA_10670 Misfolding (KLMA_10670_misfold_c)
   KLMA 10670 folding -> KLMA 10670 misfolding  (cytoplasm)

12038. KLMA_10670 Misfolding (KLMA_10670_degradation_misfolding_c)
   KLMA 10670 misfolding -> KLMA 10670 subunit  (cytoplasm)

12039. r_KLMA_10670_subunit_degradation
   721 ATP + 721 H2O + KLMA 10670 subunit -> 721 H+ + 721 ADP + 721 phosphate + 32 L-glycine + 28 L-serine + 62 L-glutamate + 26 L-glutamine + 29 L-aspartate + 42 L-alanine + 16 L-asparagine + 35 L-arginine + 25 L-threonine + 3 L-cysteine + L-tryptophan + 11 L-methionine + 51 L-leucine + 39 L-valine + 30 L-isoleucine + 45 L-lysine + 24 L-proline + 13 L-histidine + 28 L-phenylalanine + 16 L-tyrosine  (cytoplasm)

12040. KLMA_10673 folding into c (KLMA_10673_folding_c)
   KLMA 10673 peptide -> KLMA 10673 folding  (cytoplasm)

12041. KLMA_10673 Misfolding (KLMA_10673_misfold_c)
   KLMA 10673 folding -> KLMA 10673 misfolding  (cytoplasm)

12042. KLMA_10673 Misfolding (KLMA_10673_degradation_misfolding_c)
   KLMA 10673 misfolding -> KLMA 10673 subunit  (cytoplasm)

12043. r_KLMA_10673_subunit_degradation
   214 ATP + 214 H2O + KLMA 10673 subunit -> 214 H+ + 214 ADP + 214 phosphate + 14 L-glycine + 8 L-serine + 13 L-glutamate + 8 L-glutamine + 10 L-aspartate + 3 L-alanine + 8 L-asparagine + 8 L-arginine + 5 L-threonine + 5 L-cysteine + L-tryptophan + 6 L-methionine + 13 L-leucine + 11 L-valine + 9 L-isoleucine + 17 L-lysine + 6 L-proline + 12 L-phenylalanine + 9 L-tyrosine  (cytoplasm)

12044. KLMA_10677 folding into c (KLMA_10677_folding_c)
   KLMA 10677 peptide -> KLMA 10677 folding  (cytoplasm)

12045. KLMA_10677 Misfolding (KLMA_10677_misfold_c)
   KLMA 10677 folding -> KLMA 10677 misfolding  (cytoplasm)

12046. KLMA_10677 Misfolding (KLMA_10677_degradation_misfolding_c)
   KLMA 10677 misfolding -> KLMA 10677 subunit  (cytoplasm)

12047. r_KLMA_10677_subunit_degradation
   577 ATP + 577 H2O + KLMA 10677 subunit -> 577 H+ + 577 ADP + 577 phosphate + 42 L-glycine + 28 L-serine + 24 L-glutamate + 16 L-glutamine + 25 L-aspartate + 42 L-alanine + 18 L-asparagine + 11 L-arginine + 24 L-threonine + 3 L-tryptophan + 3 L-methionine + 38 L-leucine + 33 L-valine + 25 L-isoleucine + 28 L-lysine + 23 L-proline + 18 L-histidine + 28 L-phenylalanine + 16 L-tyrosine  (cytoplasm)

12048. KLMA_10678_Post_translation_PSTA_sec_RAC_complex
   KLMA 10678 peptide -> KLMA 10678 translocate 1  (cytoplasm)

12049. KLMA_10678_Post_translation_PSTA_sec_Ssa1_Ydj1_Snl1_complex
   ATP + H2O + KLMA 10678 translocate 1 -> H+ + ADP + phosphate + KLMA 10678 translocate 2  (cytoplasm)

12050. KLMA_10678_Post_translation_PSTA_sec_SEC61SEC63C_complex
   KLMA 10678 translocate 2 -> KLMA 10678 translocate 3  (cytoplasm)

12051. KLMA_10682 folding into c (KLMA_10682_folding_c)
   KLMA 10682 peptide -> KLMA 10682 folding  (cytoplasm)

12052. KLMA_10682 Misfolding (KLMA_10682_misfold_c)
   KLMA 10682 folding -> KLMA 10682 misfolding  (cytoplasm)

12053. KLMA_10682 Misfolding (KLMA_10682_degradation_misfolding_c)
   KLMA 10682 misfolding -> KLMA 10682 subunit  (cytoplasm)

12054. r_KLMA_10682_subunit_degradation
   414 ATP + 414 H2O + KLMA 10682 subunit -> 414 H+ + 414 ADP + 414 phosphate + 28 L-glycine + 17 L-serine + 25 L-glutamate + 12 L-glutamine + 16 L-aspartate + 36 L-alanine + 10 L-asparagine + 9 L-arginine + 23 L-threonine + 4 L-cysteine + 2 L-tryptophan + 8 L-methionine + 24 L-leucine + 22 L-valine + 18 L-isoleucine + 23 L-lysine + 13 L-proline + 7 L-histidine + 11 L-phenylalanine + 12 L-tyrosine  (cytoplasm)

12055. KLMA_10683 folding into c (KLMA_10683_folding_c)
   KLMA 10683 peptide -> KLMA 10683 folding  (cytoplasm)

12056. KLMA_10683 Misfolding (KLMA_10683_misfold_c)
   KLMA 10683 folding -> KLMA 10683 misfolding  (cytoplasm)

12057. KLMA_10683 Misfolding (KLMA_10683_degradation_misfolding_c)
   KLMA 10683 misfolding -> KLMA 10683 subunit  (cytoplasm)

12058. r_KLMA_10683_subunit_degradation
   427 ATP + 427 H2O + KLMA 10683 subunit -> 427 H+ + 427 ADP + 427 phosphate + 20 L-glycine + 14 L-serine + 27 L-glutamate + 12 L-glutamine + 18 L-aspartate + 19 L-alanine + 18 L-asparagine + 12 L-arginine + 16 L-threonine + 2 L-cysteine + 5 L-tryptophan + 3 L-methionine + 40 L-leucine + 23 L-valine + 23 L-isoleucine + 25 L-lysine + 17 L-proline + 8 L-histidine + 16 L-phenylalanine + 12 L-tyrosine  (cytoplasm)

12059. KLMA_10684 signal peptide recognition (KLMA_10684_co_translation_TC_sec_SRPC_complex)
   KLMA 10684 peptide -> KLMA 10684 translocate 1  (cytoplasm)

12060. KLMA_10684 signal peptide recognition (KLMA_10684_co_translation_TC_sec_SRC_complex)
   KLMA 10684 translocate 1 -> KLMA 10684 translocate 2  (cytoplasm)

12061. Biding of KLMA_10684-SRPC-SRC to the translocator SEC61C SRCPC and SRC dissociation (KLMA_10684_co_translation_TC_sec_SEC61C_complex)
   2 H2O + 2 GTP + KLMA 10684 translocate 2 -> H+ + 2 phosphate + 2 GDP + KLMA 10684 translocate 3  (cytoplasm)

12062. Biding of KLMA_10684-SRPC-SRC to the translocator SEC61C alternative SRCPC and SRC dissociation (KLMA_10684_co_translation_TC_sec_SSH1C_complex)
   2 H2O + 2 GTP + KLMA 10684 translocate 2 -> H+ + 2 phosphate + 2 GDP + KLMA 10684 translocate 3  (cytoplasm)

12063. KLMA_10689_Post_translation_PSTB_sec_Sgt2_Get4_Get5_complex
   KLMA 10689 peptide -> KLMA 10689 translocate 1  (cytoplasm)

12064. KLMA_10689_Post_translation_PSTB_sec_Get3_complex
   ATP + H2O + KLMA 10689 translocate 1 -> H+ + ADP + phosphate + KLMA 10689 translocate 2  (cytoplasm)

12065. KLMA_10705 folding into c (KLMA_10705_folding_c)
   KLMA 10705 peptide -> KLMA 10705 folding  (cytoplasm)

12066. KLMA_10705 Misfolding (KLMA_10705_misfold_c)
   KLMA 10705 folding -> KLMA 10705 misfolding  (cytoplasm)

12067. KLMA_10705 Misfolding (KLMA_10705_degradation_misfolding_c)
   KLMA 10705 misfolding -> KLMA 10705 subunit  (cytoplasm)

12068. r_KLMA_10705_subunit_degradation
   287 ATP + 287 H2O + KLMA 10705 subunit -> 287 H+ + 287 ADP + 287 phosphate + 12 L-glycine + 23 L-serine + 13 L-glutamate + 12 L-glutamine + 14 L-aspartate + 12 L-alanine + 11 L-asparagine + L-arginine + 9 L-threonine + L-cysteine + L-tryptophan + 2 L-methionine + 20 L-leucine + 20 L-valine + 18 L-isoleucine + 18 L-lysine + 11 L-proline + 5 L-histidine + 10 L-phenylalanine + 9 L-tyrosine  (cytoplasm)

12069. KLMA_10707 signal peptide recognition (KLMA_10707_co_translation_TC_sec_SRPC_complex)
   KLMA 10707 peptide -> KLMA 10707 translocate 1  (cytoplasm)

12070. KLMA_10707 signal peptide recognition (KLMA_10707_co_translation_TC_sec_SRC_complex)
   KLMA 10707 translocate 1 -> KLMA 10707 translocate 2  (cytoplasm)

12071. Biding of KLMA_10707-SRPC-SRC to the translocator SEC61C SRCPC and SRC dissociation (KLMA_10707_co_translation_TC_sec_SEC61C_complex)
   2 H2O + 2 GTP + KLMA 10707 translocate 2 -> H+ + 2 phosphate + 2 GDP + KLMA 10707 translocate 3  (cytoplasm)

12072. Biding of KLMA_10707-SRPC-SRC to the translocator SEC61C alternative SRCPC and SRC dissociation (KLMA_10707_co_translation_TC_sec_SSH1C_complex)
   2 H2O + 2 GTP + KLMA 10707 translocate 2 -> H+ + 2 phosphate + 2 GDP + KLMA 10707 translocate 3  (cytoplasm)

12073. KLMA_10710 signal peptide recognition (KLMA_10710_co_translation_TC_sec_SRPC_complex)
   KLMA 10710 peptide -> KLMA 10710 translocate 1  (cytoplasm)

12074. KLMA_10710 signal peptide recognition (KLMA_10710_co_translation_TC_sec_SRC_complex)
   KLMA 10710 translocate 1 -> KLMA 10710 translocate 2  (cytoplasm)

12075. Biding of KLMA_10710-SRPC-SRC to the translocator SEC61C SRCPC and SRC dissociation (KLMA_10710_co_translation_TC_sec_SEC61C_complex)
   2 H2O + 2 GTP + KLMA 10710 translocate 2 -> H+ + 2 phosphate + 2 GDP + KLMA 10710 translocate 3  (cytoplasm)

12076. Biding of KLMA_10710-SRPC-SRC to the translocator SEC61C alternative SRCPC and SRC dissociation (KLMA_10710_co_translation_TC_sec_SSH1C_complex)
   2 H2O + 2 GTP + KLMA 10710 translocate 2 -> H+ + 2 phosphate + 2 GDP + KLMA 10710 translocate 3  (cytoplasm)

12077. KLMA_10714 folding into c (KLMA_10714_folding_c)
   KLMA 10714 peptide -> KLMA 10714 folding  (cytoplasm)

12078. KLMA_10714 Misfolding (KLMA_10714_misfold_c)
   KLMA 10714 folding -> KLMA 10714 misfolding  (cytoplasm)

12079. KLMA_10714 Misfolding (KLMA_10714_degradation_misfolding_c)
   KLMA 10714 misfolding -> KLMA 10714 subunit  (cytoplasm)

12080. r_KLMA_10714_subunit_degradation
   412 ATP + 412 H2O + KLMA 10714 subunit -> 412 H+ + 412 ADP + 412 phosphate + 19 L-glycine + 21 L-serine + 22 L-glutamate + 11 L-glutamine + 21 L-aspartate + 13 L-alanine + 16 L-asparagine + 14 L-arginine + 13 L-threonine + 8 L-cysteine + 3 L-tryptophan + 12 L-methionine + 28 L-leucine + 27 L-valine + 20 L-isoleucine + 15 L-lysine + 13 L-proline + 10 L-histidine + 13 L-phenylalanine + 19 L-tyrosine  (cytoplasm)

12081. KLMA_10717 signal peptide recognition (KLMA_10717_co_translation_TC_sec_SRPC_complex)
   KLMA 10717 peptide -> KLMA 10717 translocate 1  (cytoplasm)

12082. KLMA_10717 signal peptide recognition (KLMA_10717_co_translation_TC_sec_SRC_complex)
   KLMA 10717 translocate 1 -> KLMA 10717 translocate 2  (cytoplasm)

12083. Biding of KLMA_10717-SRPC-SRC to the translocator SEC61C SRCPC and SRC dissociation (KLMA_10717_co_translation_TC_sec_SEC61C_complex)
   2 H2O + 2 GTP + KLMA 10717 translocate 2 -> H+ + 2 phosphate + 2 GDP + KLMA 10717 translocate 3  (cytoplasm)

12084. Biding of KLMA_10717-SRPC-SRC to the translocator SEC61C alternative SRCPC and SRC dissociation (KLMA_10717_co_translation_TC_sec_SSH1C_complex)
   2 H2O + 2 GTP + KLMA 10717 translocate 2 -> H+ + 2 phosphate + 2 GDP + KLMA 10717 translocate 3  (cytoplasm)

12085. KLMA_10731 folding into c (KLMA_10731_folding_c)
   KLMA 10731 peptide -> KLMA 10731 folding  (cytoplasm)

12086. KLMA_10731 Misfolding (KLMA_10731_misfold_c)
   KLMA 10731 folding -> KLMA 10731 misfolding  (cytoplasm)

12087. KLMA_10731 Misfolding (KLMA_10731_degradation_misfolding_c)
   KLMA 10731 misfolding -> KLMA 10731 subunit  (cytoplasm)

12088. r_KLMA_10731_subunit_degradation
   347 ATP + 347 H2O + KLMA 10731 subunit -> 347 H+ + 347 ADP + 347 phosphate + 28 L-glycine + 15 L-serine + 21 L-glutamate + 6 L-glutamine + 17 L-aspartate + 24 L-alanine + 6 L-asparagine + 16 L-arginine + 13 L-threonine + 2 L-cysteine + 3 L-tryptophan + 6 L-methionine + 27 L-leucine + 21 L-valine + 15 L-isoleucine + 20 L-lysine + 6 L-proline + 5 L-histidine + 8 L-phenylalanine + 9 L-tyrosine  (cytoplasm)

12089. KLMA_10735 folding into c (KLMA_10735_folding_c)
   KLMA 10735 peptide -> KLMA 10735 folding  (cytoplasm)

12090. KLMA_10735 Misfolding (KLMA_10735_misfold_c)
   KLMA 10735 folding -> KLMA 10735 misfolding  (cytoplasm)

12091. KLMA_10735 Misfolding (KLMA_10735_degradation_misfolding_c)
   KLMA 10735 misfolding -> KLMA 10735 subunit  (cytoplasm)

12092. r_KLMA_10735_subunit_degradation
   282 ATP + 282 H2O + KLMA 10735 subunit -> 282 H+ + 282 ADP + 282 phosphate + 17 L-glycine + 11 L-serine + 13 L-glutamate + 7 L-glutamine + 16 L-aspartate + 10 L-alanine + 5 L-asparagine + 14 L-arginine + 12 L-threonine + 5 L-cysteine + 6 L-methionine + 25 L-leucine + 13 L-valine + 19 L-isoleucine + 13 L-lysine + 10 L-proline + 3 L-histidine + 11 L-phenylalanine + 8 L-tyrosine  (cytoplasm)

12093. KLMA_10739 signal peptide recognition (KLMA_10739_co_translation_TC_sec_SRPC_complex)
   KLMA 10739 peptide -> KLMA 10739 translocate 1  (cytoplasm)

12094. KLMA_10739 signal peptide recognition (KLMA_10739_co_translation_TC_sec_SRC_complex)
   KLMA 10739 translocate 1 -> KLMA 10739 translocate 2  (cytoplasm)

12095. Biding of KLMA_10739-SRPC-SRC to the translocator SEC61C SRCPC and SRC dissociation (KLMA_10739_co_translation_TC_sec_SEC61C_complex)
   2 H2O + 2 GTP + KLMA 10739 translocate 2 -> H+ + 2 phosphate + 2 GDP + KLMA 10739 translocate 3  (cytoplasm)

12096. Biding of KLMA_10739-SRPC-SRC to the translocator SEC61C alternative SRCPC and SRC dissociation (KLMA_10739_co_translation_TC_sec_SSH1C_complex)
   2 H2O + 2 GTP + KLMA 10739 translocate 2 -> H+ + 2 phosphate + 2 GDP + KLMA 10739 translocate 3  (cytoplasm)

12097. KLMA_10742 folding into c (KLMA_10742_folding_c)
   KLMA 10742 peptide -> KLMA 10742 folding  (cytoplasm)

12098. KLMA_10742 Misfolding (KLMA_10742_misfold_c)
   KLMA 10742 folding -> KLMA 10742 misfolding  (cytoplasm)

12099. KLMA_10742 Misfolding (KLMA_10742_degradation_misfolding_c)
   KLMA 10742 misfolding -> KLMA 10742 subunit  (cytoplasm)

12100. r_KLMA_10742_subunit_degradation
   659 ATP + 659 H2O + KLMA 10742 subunit -> 659 H+ + 659 ADP + 659 phosphate + 43 L-glycine + 33 L-serine + 38 L-glutamate + 14 L-glutamine + 23 L-aspartate + 49 L-alanine + 28 L-asparagine + 17 L-arginine + 31 L-threonine + 3 L-cysteine + 4 L-tryptophan + 7 L-methionine + 37 L-leucine + 39 L-valine + 42 L-isoleucine + 37 L-lysine + 21 L-proline + 3 L-histidine + 22 L-phenylalanine + 17 L-tyrosine  (cytoplasm)

12101. KLMA_10747 folding into c (KLMA_10747_folding_c)
   KLMA 10747 peptide -> KLMA 10747 folding  (cytoplasm)

12102. KLMA_10747 Misfolding (KLMA_10747_misfold_c)
   KLMA 10747 folding -> KLMA 10747 misfolding  (cytoplasm)

12103. KLMA_10747 Misfolding (KLMA_10747_degradation_misfolding_c)
   KLMA 10747 misfolding -> KLMA 10747 subunit  (cytoplasm)

12104. r_KLMA_10747_subunit_degradation
   461 ATP + 461 H2O + KLMA 10747 subunit -> 461 H+ + 461 ADP + 461 phosphate + 16 L-glycine + 25 L-serine + 33 L-glutamate + 13 L-glutamine + 19 L-aspartate + 23 L-alanine + 18 L-asparagine + 11 L-arginine + 15 L-threonine + 10 L-cysteine + 4 L-tryptophan + 5 L-methionine + 44 L-leucine + 23 L-valine + 16 L-isoleucine + 26 L-lysine + 16 L-proline + 8 L-histidine + 16 L-phenylalanine + 15 L-tyrosine  (cytoplasm)

12105. KLMA_10752 folding into c (KLMA_10752_folding_c)
   KLMA 10752 peptide -> KLMA 10752 folding  (cytoplasm)

12106. KLMA_10752 Misfolding (KLMA_10752_misfold_c)
   KLMA 10752 folding -> KLMA 10752 misfolding  (cytoplasm)

12107. KLMA_10752 Misfolding (KLMA_10752_degradation_misfolding_c)
   KLMA 10752 misfolding -> KLMA 10752 subunit  (cytoplasm)

12108. r_KLMA_10752_subunit_degradation
   404 ATP + 404 H2O + KLMA 10752 subunit -> 404 H+ + 404 ADP + 404 phosphate + 15 L-glycine + 23 L-serine + 21 L-glutamate + 12 L-glutamine + 24 L-aspartate + 22 L-alanine + 14 L-asparagine + 11 L-arginine + 14 L-threonine + 2 L-cysteine + 2 L-tryptophan + 6 L-methionine + 39 L-leucine + 15 L-valine + 27 L-isoleucine + 24 L-lysine + 10 L-proline + 6 L-histidine + 12 L-phenylalanine + 13 L-tyrosine  (cytoplasm)

12109. KLMA_10762 signal peptide recognition (KLMA_10762_co_translation_TC_sec_SRPC_complex)
   KLMA 10762 peptide -> KLMA 10762 translocate 1  (cytoplasm)

12110. KLMA_10762 signal peptide recognition (KLMA_10762_co_translation_TC_sec_SRC_complex)
   KLMA 10762 translocate 1 -> KLMA 10762 translocate 2  (cytoplasm)

12111. Biding of KLMA_10762-SRPC-SRC to the translocator SEC61C SRCPC and SRC dissociation (KLMA_10762_co_translation_TC_sec_SEC61C_complex)
   2 H2O + 2 GTP + KLMA 10762 translocate 2 -> H+ + 2 phosphate + 2 GDP + KLMA 10762 translocate 3  (cytoplasm)

12112. Biding of KLMA_10762-SRPC-SRC to the translocator SEC61C alternative SRCPC and SRC dissociation (KLMA_10762_co_translation_TC_sec_SSH1C_complex)
   2 H2O + 2 GTP + KLMA 10762 translocate 2 -> H+ + 2 phosphate + 2 GDP + KLMA 10762 translocate 3  (cytoplasm)

12113. KLMA_10763 folding into c (KLMA_10763_folding_c)
   KLMA 10763 peptide -> KLMA 10763 folding  (cytoplasm)

12114. KLMA_10763 Misfolding (KLMA_10763_misfold_c)
   KLMA 10763 folding -> KLMA 10763 misfolding  (cytoplasm)

12115. KLMA_10763 Misfolding (KLMA_10763_degradation_misfolding_c)
   KLMA 10763 misfolding -> KLMA 10763 subunit  (cytoplasm)

12116. r_KLMA_10763_subunit_degradation
   721 ATP + 721 H2O + KLMA 10763 subunit -> 721 H+ + 721 ADP + 721 phosphate + 39 L-glycine + 43 L-serine + 39 L-glutamate + 15 L-glutamine + 27 L-aspartate + 47 L-alanine + 34 L-asparagine + 10 L-arginine + 39 L-threonine + 9 L-tryptophan + 11 L-methionine + 48 L-leucine + 35 L-valine + 32 L-isoleucine + 43 L-lysine + 15 L-proline + 19 L-histidine + 37 L-phenylalanine + 14 L-tyrosine  (cytoplasm)

12117. KLMA_10771 folding into c (KLMA_10771_folding_c)
   KLMA 10771 peptide -> KLMA 10771 folding  (cytoplasm)

12118. KLMA_10771 Misfolding (KLMA_10771_misfold_c)
   KLMA 10771 folding -> KLMA 10771 misfolding  (cytoplasm)

12119. KLMA_10771 Misfolding (KLMA_10771_degradation_misfolding_c)
   KLMA 10771 misfolding -> KLMA 10771 subunit  (cytoplasm)

12120. r_KLMA_10771_subunit_degradation
   510 ATP + 510 H2O + KLMA 10771 subunit -> 510 H+ + 510 ADP + 510 phosphate + 25 L-glycine + 31 L-serine + 25 L-glutamate + 8 L-glutamine + 28 L-aspartate + 29 L-alanine + 23 L-asparagine + 18 L-arginine + 17 L-threonine + 8 L-cysteine + L-tryptophan + 7 L-methionine + 31 L-leucine + 35 L-valine + 33 L-isoleucine + 27 L-lysine + 10 L-proline + 11 L-histidine + 16 L-phenylalanine + 11 L-tyrosine  (cytoplasm)

12121. KLMA_10781 folding into c (KLMA_10781_folding_c)
   KLMA 10781 peptide -> KLMA 10781 folding  (cytoplasm)

12122. KLMA_10781 Misfolding (KLMA_10781_misfold_c)
   KLMA 10781 folding -> KLMA 10781 misfolding  (cytoplasm)

12123. KLMA_10781 Misfolding (KLMA_10781_degradation_misfolding_c)
   KLMA 10781 misfolding -> KLMA 10781 subunit  (cytoplasm)

12124. r_KLMA_10781_subunit_degradation
   501 ATP + 501 H2O + KLMA 10781 subunit -> 501 H+ + 501 ADP + 501 phosphate + 18 L-glycine + 30 L-serine + 26 L-glutamate + 13 L-glutamine + 21 L-aspartate + 28 L-alanine + 22 L-asparagine + 16 L-arginine + 21 L-threonine + 8 L-cysteine + 5 L-tryptophan + 9 L-methionine + 41 L-leucine + 20 L-valine + 34 L-isoleucine + 20 L-lysine + 14 L-proline + 12 L-histidine + 17 L-phenylalanine + 12 L-tyrosine  (cytoplasm)

12125. KLMA_10782 signal peptide recognition (KLMA_10782_co_translation_TC_sec_SRPC_complex)
   KLMA 10782 peptide -> KLMA 10782 translocate 1  (cytoplasm)

12126. KLMA_10782 signal peptide recognition (KLMA_10782_co_translation_TC_sec_SRC_complex)
   KLMA 10782 translocate 1 -> KLMA 10782 translocate 2  (cytoplasm)

12127. Biding of KLMA_10782-SRPC-SRC to the translocator SEC61C SRCPC and SRC dissociation (KLMA_10782_co_translation_TC_sec_SEC61C_complex)
   2 H2O + 2 GTP + KLMA 10782 translocate 2 -> H+ + 2 phosphate + 2 GDP + KLMA 10782 translocate 3  (cytoplasm)

12128. Biding of KLMA_10782-SRPC-SRC to the translocator SEC61C alternative SRCPC and SRC dissociation (KLMA_10782_co_translation_TC_sec_SSH1C_complex)
   2 H2O + 2 GTP + KLMA 10782 translocate 2 -> H+ + 2 phosphate + 2 GDP + KLMA 10782 translocate 3  (cytoplasm)

12129. KLMA_10783 folding into c (KLMA_10783_folding_c)
   KLMA 10783 peptide -> KLMA 10783 folding  (cytoplasm)

12130. KLMA_10783 Misfolding (KLMA_10783_misfold_c)
   KLMA 10783 folding -> KLMA 10783 misfolding  (cytoplasm)

12131. KLMA_10783 Misfolding (KLMA_10783_degradation_misfolding_c)
   KLMA 10783 misfolding -> KLMA 10783 subunit  (cytoplasm)

12132. r_KLMA_10783_subunit_degradation
   364 ATP + 364 H2O + KLMA 10783 subunit -> 364 H+ + 364 ADP + 364 phosphate + 22 L-glycine + 18 L-serine + 16 L-glutamate + 10 L-glutamine + 10 L-aspartate + 28 L-alanine + 14 L-asparagine + 4 L-arginine + 19 L-threonine + 4 L-cysteine + 5 L-tryptophan + 7 L-methionine + 15 L-leucine + 32 L-valine + 13 L-isoleucine + 21 L-lysine + 13 L-proline + 5 L-histidine + 12 L-phenylalanine + 13 L-tyrosine  (cytoplasm)

12133. KLMA_10787_Post_translation_PSTA_sec_RAC_complex
   KLMA 10787 peptide -> KLMA 10787 translocate 1  (cytoplasm)

12134. KLMA_10787_Post_translation_PSTA_sec_Ssa1_Ydj1_Snl1_complex
   ATP + H2O + KLMA 10787 translocate 1 -> H+ + ADP + phosphate + KLMA 10787 translocate 2  (cytoplasm)

12135. KLMA_10787_Post_translation_PSTA_sec_SEC61SEC63C_complex
   KLMA 10787 translocate 2 -> KLMA 10787 translocate 3  (cytoplasm)

12136. KLMA_10788 signal peptide recognition (KLMA_10788_co_translation_TC_sec_SRPC_complex)
   KLMA 10788 peptide -> KLMA 10788 translocate 1  (cytoplasm)